RA6 (SystemsBioinformatics/pub-data): Lysine degradation
Organism: Pseudomonas putida KT2440
11 reactions and 24 genes.

- NADPH + Oxygen + L-Lysine + H+ <=> H2O + NADP+ + N6-Hydroxy-L-lysine in the system. L-lysine,NADPH:oxygen oxidoreductase (6-hydroxylating) (EC 1.14.13.59), encoded by PP_3796.
- Acetyl-CoA + N6-Hydroxy-L-lysine <=> CoA + N6-Acetyl-N6-hydroxy-L-lysine in the system. Acetyl-CoA:N6-hydroxy-L-lysine 6-acetyltransferase (EC 2.3.1.102), encoded by PP_4245.
- NAD+ + Butanoyl-CoA <=> NADH + H+ + Crotonoyl-CoA in the system. butanoyl-CoA:NAD+ trans-2-oxidoreductase (EC 1.3.1.44), encoded by PP_4635.
- Glutaryl-CoA + Electron-transferring flavoprotein <=> CO2 + Crotonoyl-CoA + Reduced electron-transferring flavoprotein in the system. glutaryl-CoA:electron-transfer flavoprotein 2,3-oxidoreductase (decarboxylating) (EC 1.3.8.6), encoded by PP_0158.
- 2-Oxoadipate + Enzyme N6-(lipoyl)lysine <=> CO2 + [Dihydrolipoyllysine-residue succinyltransferase] S-glutaryldihydrolipoyllysine in the system. 2-Oxoadipate:lipoamde 2-oxidoreductase(decarboxylating and acceptor-succinylating) (EC 1.2.4.2), encoded by PP_4189.
- Glutaryl-CoA + Enzyme N6-(dihydrolipoyl)lysine <=> CoA + [Dihydrolipoyllysine-residue succinyltransferase] S-glutaryldihydrolipoyllysine in the system. Glutaryl-CoA:dihydrolipoamide S-succinyltransferase (EC 2.3.1.61), encoded by PP_0338 or PP_4188 or PP_4403.
- NADP+ + L-Pipecolate <=> NADPH + H+ + Delta1-Piperideine-2-carboxylate in the system. L-pipecolate:NADP+ 2-oxidoreductase (EC 1.5.1.1, 1.5.1.21), encoded by PP_3591.
- H2O + NAD+ + 5-Oxopentanoate <=> NADH + H+ + Glutarate in the system. glutarate-semialdehyde:NAD+ oxidoreductase (EC 1.2.1.20), encoded by PP_3646 or PP_1948 or PP_0213 or PP_0708 or PP_5372 or PP_4422 or PP_2694 or PP_3357 or PP_2488 or PP_5258.
- H2O + NAD+ + 4-Trimethylammoniobutanal => NADH + H+ + 4-Trimethylammoniobutanoate in the system. 4-Trimethylammoniobutanal:NAD+ 1-oxidoreductase; (EC 1.2.1.3, 1.2.1.47), encoded by PP_2487 or PP_3646 or PP_1948 or PP_5372 or PP_2694 or PP_5120 or PP_5258.
- Acetyl-CoA + (S)-5-Amino-3-oxohexanoic acid => Acetoacetate + L-3-Aminobutyryl-CoA in the system. (5S)-5-amino-3-oxohexanoate:acetyl-CoA ethylamine transferase (EC 2.3.1.247), encoded by PP_0303.
- Butanoyl-CoA + Acetoacetate => Butanoic acid + Acetoacetyl-CoA in the system. Butanoyl-CoA:acetoacetate CoA-transferase (EC 2.8.3.9), encoded by PP_3122 or PP_3123.

Genes: PP_3796, PP_4635, PP_3122, PP_3123, PP_4189, PP_3591, PP_3646, PP_1948, PP_0213, PP_0708, PP_5372, PP_4422, PP_2694, PP_3357, PP_2488, PP_5258, PP_0158, PP_0338, PP_4188, PP_4403, PP_4245, PP_2487, PP_5120, PP_0303